One subsystem of filtered-Reactions.tbl (DriesClose/Validation-PaRMMoSaHN), a genome-scale metabolic model of an organism or community that the file does not name: 4 reactions and 1 gene.

1. D-glucose-6-phosphate aldose-ketose-isomerase, EC 5.3.1.9
   D-glucose-6-phosphate <-> D-fructose-6-phosphate  (cytosol)
   Genes: NOEMGP_13320

2. beta-D-Glucose 6-phosphate ketol-isomerase, EC 5.3.1.9
   beta-D-Glucose 6-phosphate <-> D-fructose-6-phosphate  (cytosol)
   Genes: NOEMGP_13320

3. alpha-D-Glucose 6-phosphate ketol-isomerase, EC 5.3.1.9
   D-glucose-6-phosphate <-> beta-D-Glucose 6-phosphate  (cytosol)
   Genes: NOEMGP_13320

4. alpha-D-Glucose 6-phosphate ketol-isomerase, EC 5.3.1.9
   6-O-phosphonato-alpha-D-glucopyranose <-> 6-O-phosphonato-beta-D-fructofuranose  (cytosol)
   Genes: NOEMGP_13320

Subsystem: sucrose biosynthesis III